Transport in an organism or community that the file does not name
Subsystem of E3R09 (sirno/niche_expansion_data), a genome-scale metabolic model of an organism or community that the file does not name. It holds 73 reactions and 59 genes.
The model file names no subsystems; reactions are grouped by the subsystem or pathway that their identifiers have in BiGG, VMH, KEGG or MetaCyc, so a group may be only a fragment of its pathway.

1. 2 Phosphoglycolate transport inout via proton symport
   H+ [extracellular space] + 2-Phosphoglycolate [extracellular space] <=> 2-Phosphoglycolate [cytosol] + H+ [cytosol]

2. L arabinitol transport via passive diffusion
   L Arabinitol [extracellular space] <=> L Arabinitol [cytosol]

3. Adenosine transport in via proton symport
   Adenosine [extracellular space] + H+ [extracellular space] => Adenosine [cytosol] + H+ [cytosol]
   Genes: SEED_fig_6666666_289261_peg_2802

4. L-alanine transport via ABC system
   ATP [cytosol] + H2O [cytosol] + L-Alanine [extracellular space] => ADP [cytosol] + L-Alanine [cytosol] + H+ [cytosol] + Phosphate [cytosol]
   Genes: SEED_fig_6666666_289261_peg_1245 or SEED_fig_6666666_289261_peg_3440

5. L-aspartate transport via ABC system, EC 3.6.3.21
   ATP [cytosol] + H2O [cytosol] + L-Aspartate [extracellular space] => ADP [cytosol] + L-Aspartate [cytosol] + H+ [cytosol] + Phosphate [cytosol]
   Genes: SEED_fig_6666666_289261_peg_75

6. L aspartate reversible transport via proton symport
   L-Aspartate [extracellular space] + H+ [extracellular space] <=> L-Aspartate [cytosol] + H+ [cytosol]
   Genes: SEED_fig_6666666_289261_peg_2942

7. Cadmium transport out via ABC system, EC 3.6.3.46
   ATP [cytosol] + Cadmium [cytosol] + H2O [cytosol] => ADP [cytosol] + H+ [cytosol] + Phosphate [cytosol] + Cadmium [extracellular space]
   Genes: SEED_fig_6666666_289261_peg_3479

8. Cadminum transport out via antiport
   Cadmium [cytosol] + H+ [extracellular space] + Potassium [extracellular space] => H+ [cytosol] + Potassium [cytosol] + Cadmium [extracellular space]
   Genes: SEED_fig_6666666_289261_peg_1501

9. Choline transport via ABC system
   ATP [cytosol] + H2O [cytosol] + Choline [extracellular space] => ADP [cytosol] + Choline [cytosol] + H+ [cytosol] + Phosphate [cytosol]
   Genes: SEED_fig_6666666_289261_peg_1375 or SEED_fig_6666666_289261_peg_2135 or SEED_fig_6666666_289261_peg_2555

10. Choline sulfate transport in via ABC system
   ATP [cytosol] + H2O [cytosol] + Choline sulfate [extracellular space] => ADP [cytosol] + H+ [cytosol] + Phosphate [cytosol] + Choline sulfate [cytosol]
   Genes: SEED_fig_6666666_289261_peg_2135

11. Chromate transport out via proton antiport
   H+ [extracellular space] + Chromate [cytosol] => H+ [cytosol] + Chromate [extracellular space]

12. Cytidine transport in via proton symport
   Cytidine [extracellular space] + H+ [extracellular space] => Cytidine [cytosol] + H+ [cytosol]
   Genes: SEED_fig_6666666_289261_peg_2802

13. Diacetyl transport out via proton antiport
   H+ [extracellular space] + Diacetyl [cytosol] => H+ [cytosol] + Diacetyl [extracellular space]

14. D-alanine transport via proton symport
   D-Alanine [extracellular space] + H+ [extracellular space] <=> D-Alanine [cytosol] + H+ [cytosol]
   Genes: SEED_fig_6666666_289261_peg_2539

15. Dipeptide transport via ABC system  cgly
   ATP [cytosol] + H2O [cytosol] + Cys-Gly [extracellular space] => ADP [cytosol] + Cys-Gly [cytosol] + H+ [cytosol] + Phosphate [cytosol]
   Genes: SEED_fig_6666666_289261_peg_130 and SEED_fig_6666666_289261_peg_364

16. D-serine transport via proton symport
   H+ [extracellular space] + D-Serine [extracellular space] <=> H+ [cytosol] + D-Serine [cytosol]
   Genes: SEED_fig_6666666_289261_peg_2539

17. Iron (II) transport via ABC system
   ATP [cytosol] + H2O [cytosol] + Fe2+ [extracellular space] => ADP [cytosol] + Fe2+ [cytosol] + H+ [cytosol] + Phosphate [cytosol]
   Genes: SEED_fig_6666666_289261_peg_1375 or SEED_fig_6666666_289261_peg_1652 or SEED_fig_6666666_289261_peg_1653 or SEED_fig_6666666_289261_peg_3549

18. Iron  III  dicitrate transport via ABC system
   ATP [cytosol] + H2O [cytosol] + 2 Citrate [extracellular space] + Fe3+ [extracellular space] => ADP [cytosol] + 2 Citrate [cytosol] + Fe3+ [cytosol] + H+ [cytosol] + Phosphate [cytosol]
   Genes: SEED_fig_6666666_289261_peg_1870 or SEED_fig_6666666_289261_peg_2421

19. D-galactose transport via ABC system, EC 3.6.3.17
   ATP [cytosol] + H2O [cytosol] + D-Galactose [extracellular space] => ADP [cytosol] + D-Galactose [cytosol] + H+ [cytosol] + Phosphate [cytosol]
   Genes: SEED_fig_6666666_289261_peg_660

20. D galactose transport in via proton symport
   D-Galactose [extracellular space] + H+ [extracellular space] => D-Galactose [cytosol] + H+ [cytosol]
   Genes: SEED_fig_6666666_289261_peg_3330

21. Galactitol transport via PEP:Pyr PTS
   Phosphoenolpyruvate [cytosol] + Galactitol [extracellular space] => Galactitol 1-phosphate [cytosol] + Pyruvate [cytosol]

22. D-galacturonate transport via proton symport, reversible
   D-Galacturonate [extracellular space] + H+ [extracellular space] <=> D-Galacturonate [cytosol] + H+ [cytosol]
   Genes: SEED_fig_6666666_289261_peg_2368

23. D-glucuronate transport via proton symport, reversible
   D-Glucuronate [extracellular space] + H+ [extracellular space] <=> D-Glucuronate [cytosol] + H+ [cytosol]
   Genes: SEED_fig_6666666_289261_peg_2368

24. L-glutamine transport via ABC system, EC 3.6.3.21
   ATP [cytosol] + H2O [cytosol] + L-Glutamine [extracellular space] => ADP [cytosol] + L-Glutamine [cytosol] + H+ [cytosol] + Phosphate [cytosol]
   Genes: SEED_fig_6666666_289261_peg_75 or SEED_fig_6666666_289261_peg_792

25. L-glutamate transport via ABC system, EC 3.6.3.21
   ATP [cytosol] + H2O [cytosol] + L-Glutamate [extracellular space] => ADP [cytosol] + L-Glutamate [cytosol] + H+ [cytosol] + Phosphate [cytosol]
   Genes: SEED_fig_6666666_289261_peg_75

26. L glutamate transport via proton symport  reversible
   L-Glutamate [extracellular space] + H+ [extracellular space] <=> L-Glutamate [cytosol] + H+ [cytosol]
   Genes: SEED_fig_6666666_289261_peg_2942

27. Glucan transport via ATP transporter
   ATP [cytosol] + H2O [cytosol] + Beta-1,3/1,4-glucan (Barley, n=6, Glc beta1->3,4 Glc) [extracellular space] => ADP [cytosol] + H+ [cytosol] + Phosphate [cytosol] + Beta-1,3/1,4-glucan (Barley, n=6, Glc beta1->3,4 Glc) [cytosol]

28. Glucan transport via ATP transporter
   ATP [cytosol] + H2O [cytosol] + Beta-1,3/1,4-glucan (Barley, n=4, Glc beta1->3,4 Glc) [extracellular space] => ADP [cytosol] + H+ [cytosol] + Phosphate [cytosol] + Beta-1,3/1,4-glucan (Barley, n=4, Glc beta1->3,4 Glc) [cytosol]

29. Na+/glutamate symport
   L-Glutamate [extracellular space] + Sodium [extracellular space] => L-Glutamate [cytosol] + Sodium [cytosol]
   Genes: SEED_fig_6666666_289261_peg_2942

30. Glycine betaine transport via ABC system
   ATP [cytosol] + H2O [cytosol] + Glycine betaine [extracellular space] => ADP [cytosol] + Glycine betaine [cytosol] + H+ [cytosol] + Phosphate [cytosol]
   Genes: SEED_fig_6666666_289261_peg_1375 or SEED_fig_6666666_289261_peg_2135

31. Glycine betaine transport via proton symport, reversible
   Glycine betaine [extracellular space] + H+ [extracellular space] <=> Glycine betaine [cytosol] + H+ [cytosol]
   Genes: SEED_fig_6666666_289261_peg_635

32. Glycerol transport via uniport (facilitated diffusion)
   Glycerol [extracellular space] => Glycerol [cytosol]
   Genes: SEED_fig_6666666_289261_peg_41

33. Hexanesulfonate transport via ABC system
   ATP [cytosol] + H2O [cytosol] + Hexanesulfonate [extracellular space] => ADP [cytosol] + H+ [cytosol] + Phosphate [cytosol] + Hexanesulfonate [cytosol]

34. L-histidine transport via ABC system, EC 3.6.3.21
   ATP [cytosol] + H2O [cytosol] + L-Histidine [extracellular space] => ADP [cytosol] + H+ [cytosol] + L-Histidine [cytosol] + Phosphate [cytosol]
   Genes: SEED_fig_6666666_289261_peg_1276

35. L-isoleucine transport via ABC system
   ATP [cytosol] + H2O [cytosol] + L-Isoleucine [extracellular space] => ADP [cytosol] + H+ [cytosol] + L-Isoleucine [cytosol] + Phosphate [cytosol]
   Genes: SEED_fig_6666666_289261_peg_1245 or SEED_fig_6666666_289261_peg_3440

36. L isoleucine reversible transport via proton symport
   H+ [extracellular space] + L-Isoleucine [extracellular space] <=> H+ [cytosol] + L-Isoleucine [cytosol]
   Genes: SEED_fig_6666666_289261_peg_3220

37. Potassium transport via uniport (facilitated diffusion)
   Potassium [extracellular space] => Potassium [cytosol]
   Genes: SEED_fig_6666666_289261_peg_771

38. L-leucine transport via ABC system
   ATP [cytosol] + H2O [cytosol] + L-Leucine [extracellular space] => ADP [cytosol] + H+ [cytosol] + L-Leucine [cytosol] + Phosphate [cytosol]
   Genes: SEED_fig_6666666_289261_peg_1245 or SEED_fig_6666666_289261_peg_3440

39. L leucine reversible transport via proton symport
   H+ [extracellular space] + L-Leucine [extracellular space] <=> H+ [cytosol] + L-Leucine [cytosol]
   Genes: SEED_fig_6666666_289261_peg_3220

40. L-leucine transport in via sodium symport
   L-Leucine [periplasm] + Sodium [periplasm] <=> L-Leucine [cytosol] + Sodium [cytosol]
   Genes: SEED_fig_6666666_289261_peg_3220

41. L lysine transport out via proton antiport reversible
   L-Lysine [cytosol] + H+ [extracellular space] => H+ [cytosol] + L-Lysine [extracellular space]
   Genes: SEED_fig_6666666_289261_peg_2109

42. Malate HNa lactate antiporter
   L-Lactate [cytosol] + Sodium [cytosol] + 2 H+ [extracellular space] + L-Malate [extracellular space] => 2 H+ [cytosol] + L-Malate [cytosol] + L-Lactate [extracellular space] + Sodium [extracellular space]
   Genes: SEED_fig_6666666_289261_peg_847

43. L-methionine transport via ABC system
   ATP [cytosol] + H2O [cytosol] + L-Methionine [extracellular space] => ADP [cytosol] + H+ [cytosol] + L-Methionine [cytosol] + Phosphate [cytosol]
   Genes: SEED_fig_6666666_289261_peg_792 or SEED_fig_6666666_289261_peg_900

44. L methionine S oxide transport via ABC system
   ATP [cytosol] + H2O [cytosol] + L Methionine S oxide [extracellular space] => ADP [cytosol] + H+ [cytosol] + Phosphate [cytosol] + L Methionine S oxide [cytosol]
   Genes: SEED_fig_6666666_289261_peg_792

45. Magnesium transport in/out via permease (no H+)
   Magnesium [extracellular space] => Magnesium [cytosol]
   Genes: SEED_fig_6666666_289261_peg_1029 or SEED_fig_6666666_289261_peg_3134

46. Manganese transport via ABC system, EC 3.6.3.35
   ATP [cytosol] + H2O [cytosol] + Mn2+ [extracellular space] => ADP [cytosol] + H+ [cytosol] + Mn2+ [cytosol] + Phosphate [cytosol]
   Genes: SEED_fig_6666666_289261_peg_1282 or (SEED_fig_6666666_289261_peg_1643 and SEED_fig_6666666_289261_peg_1644 and SEED_fig_6666666_289261_peg_1645 and SEED_fig_6666666_289261_peg_1646)

47. Manganese transport in via proton symport
   H+ [extracellular space] + Mn2+ [extracellular space] => H+ [cytosol] + Mn2+ [cytosol]
   Genes: SEED_fig_6666666_289261_peg_1971 or SEED_fig_6666666_289261_peg_2376

48. NADH: quinone oxidoreductas, NQR-type
   4 H+ [cytosol] + Sodium [cytosol] + NADH [cytosol] + Ubiquinone-8 [cytosol] => NAD+ [cytosol] + Ubiquinol-8 [cytosol] + 3 H+ [periplasm] + Sodium [periplasm]
   Genes: SEED_fig_6666666_289261_peg_262 and SEED_fig_6666666_289261_peg_263 and SEED_fig_6666666_289261_peg_264 and SEED_fig_6666666_289261_peg_266 and SEED_fig_6666666_289261_peg_267

49. Ammonia ireversible transport (periplasm)
   H+ [periplasm] + Ammonium [periplasm] => H+ [cytosol] + Ammonium [cytosol]
   Genes: SEED_fig_6666666_289261_peg_421

50. Nickel transport via ABC system, EC 3.6.3.24
   ATP [cytosol] + H2O [cytosol] + Nickel [extracellular space] => ADP [cytosol] + H+ [cytosol] + Nickel [cytosol] + Phosphate [cytosol]
   Genes: SEED_fig_6666666_289261_peg_130 or SEED_fig_6666666_289261_peg_900

51. Phosphate transport via ABC system, EC 3.6.3.27
   ATP [cytosol] + H2O [cytosol] + Phosphate [extracellular space] => ADP [cytosol] + H+ [cytosol] + 2 Phosphate [cytosol]
   Genes: SEED_fig_6666666_289261_peg_1245 or SEED_fig_6666666_289261_peg_156

52. L-proline transport via ABC system
   ATP [cytosol] + H2O [cytosol] + L-Proline [extracellular space] => ADP [cytosol] + H+ [cytosol] + Phosphate [cytosol] + L-Proline [cytosol]
   Genes: SEED_fig_6666666_289261_peg_1375 or SEED_fig_6666666_289261_peg_2270

53. Putrescine transport via ABC system, EC 3.6.3.31
   ATP [cytosol] + H2O [cytosol] + Putrescine [extracellular space] => ADP [cytosol] + H+ [cytosol] + Phosphate [cytosol] + Putrescine [cytosol]
   Genes: SEED_fig_6666666_289261_peg_1375

54. Sulfate transport in via proton symport
   H+ [extracellular space] + Sulfate [extracellular space] => H+ [cytosol] + Sulfate [cytosol]
   Genes: SEED_fig_6666666_289261_peg_2875 or SEED_fig_6666666_289261_peg_3167

55. Spermidine transport via ABC system, EC 3.6.3.31
   ATP [cytosol] + H2O [cytosol] + Spermidine [extracellular space] => ADP [cytosol] + H+ [cytosol] + Phosphate [cytosol] + Spermidine [cytosol]
   Genes: SEED_fig_6666666_289261_peg_1375

56. Sulfur diffusion
   Sulfur [extracellular space] <=> Sulfur [cytosol]
   Genes: none (spontaneous)

57. Sulfate transport via ABC system, EC 3.6.3.25
   ATP [cytosol] + H2O [cytosol] + Sulfate [extracellular space] => ADP [cytosol] + H+ [cytosol] + Phosphate [cytosol] + Sulfate [cytosol]
   Genes: SEED_fig_6666666_289261_peg_156

58. Thymidine transport in via proton symport
   H+ [extracellular space] + Thymidine [extracellular space] => H+ [cytosol] + Thymidine [cytosol]
   Genes: SEED_fig_6666666_289261_peg_2802

59. Thiosulfate transport via ABC system, EC 3.6.3.25
   ATP [cytosol] + H2O [cytosol] + Thiosulfate [extracellular space] => ADP [cytosol] + H+ [cytosol] + Phosphate [cytosol] + Thiosulfate [cytosol]
   Genes: SEED_fig_6666666_289261_peg_156

60. L-valine transport via ABC system
   ATP [cytosol] + H2O [cytosol] + L-Valine [extracellular space] => ADP [cytosol] + H+ [cytosol] + Phosphate [cytosol] + L-Valine [cytosol]
   Genes: SEED_fig_6666666_289261_peg_1245 or SEED_fig_6666666_289261_peg_3440

61. L valine reversible transport via proton symport
   H+ [extracellular space] + L-Valine [extracellular space] <=> H+ [cytosol] + L-Valine [cytosol]
   Genes: SEED_fig_6666666_289261_peg_3220

62. D-xylose transport via ABC system
   ATP [cytosol] + H2O [cytosol] + D-Xylose [extracellular space] => ADP [cytosol] + H+ [cytosol] + Phosphate [cytosol] + D-Xylose [cytosol]
   Genes: SEED_fig_6666666_289261_peg_1425 or SEED_fig_6666666_289261_peg_364

63. D-xylose transport in via proton symport
   H+ [extracellular space] + D-Xylose [extracellular space] => H+ [cytosol] + D-Xylose [cytosol]
   Genes: SEED_fig_6666666_289261_peg_386

64. Acetoin transport via ABC system
   ATP [cytosol] + H2O [cytosol] + R Acetoin [extracellular space] => ADP [cytosol] + H+ [cytosol] + Phosphate [cytosol] + R Acetoin [cytosol]
   Genes: SEED_fig_6666666_289261_peg_1563 and SEED_fig_6666666_289261_peg_2982 and SEED_fig_6666666_289261_peg_674

65. Acetoin efflux  via ABC system
   ATP [cytosol] + H2O [cytosol] + R Acetoin [cytosol] => ADP [cytosol] + H+ [cytosol] + Phosphate [cytosol] + R Acetoin [extracellular space]
   Genes: SEED_fig_6666666_289261_peg_1563 and SEED_fig_6666666_289261_peg_2982 and SEED_fig_6666666_289261_peg_674

66. Cobalt transport via ABC system
   ATP [cytosol] + H2O [cytosol] + Co2+ [extracellular space] => ADP [cytosol] + Co2+ [cytosol] + H+ [cytosol] + Phosphate [cytosol]
   Genes: SEED_fig_6666666_289261_peg_1245 or SEED_fig_6666666_289261_peg_2270

67. Cobalt (Co+2) transport via diffusion (extracellular to cytoplasm)
   Co2+ [cytosol] <=> Co2+ [extracellular space]
   Genes: SEED_fig_6666666_289261_peg_1029

68. Copper transport via ABC system, EC 3.6.3.4
   ATP [cytosol] + H2O [cytosol] + Cu2+ [extracellular space] => ADP [cytosol] + Cu2+ [cytosol] + H+ [cytosol] + Phosphate [cytosol]

69. Copper export via ATPase, EC 3.6.3.4
   ATP [cytosol] + Cu2+ [cytosol] + H2O [cytosol] => ADP [cytosol] + H+ [cytosol] + Phosphate [cytosol] + Cu2+ [extracellular space]
   Genes: SEED_fig_6666666_289261_peg_3203 or SEED_fig_6666666_289261_peg_3610

70. D-ribose transport via ABC system, EC 3.6.3.17
   ATP [cytosol] + H2O [cytosol] + D-Ribose [extracellular space] => ADP [cytosol] + H+ [cytosol] + Phosphate [cytosol] + D-Ribose [cytosol]
   Genes: SEED_fig_6666666_289261_peg_660 or SEED_fig_6666666_289261_peg_661 or (SEED_fig_6666666_289261_peg_659 and SEED_fig_6666666_289261_peg_660 and SEED_fig_6666666_289261_peg_661)

71. D ribose transport out via ABC system
   ATP [cytosol] + H2O [cytosol] + D-Ribose [cytosol] => ADP [cytosol] + H+ [cytosol] + Phosphate [cytosol] + D-Ribose [extracellular space]
   Genes: SEED_fig_6666666_289261_peg_659 and SEED_fig_6666666_289261_peg_660 and SEED_fig_6666666_289261_peg_661

72. Zinc transport out via antiport
   Zinc [cytosol] + H+ [extracellular space] + Potassium [extracellular space] => H+ [cytosol] + Potassium [cytosol] + Zinc [extracellular space]
   Genes: SEED_fig_6666666_289261_peg_1501

73. Zinc transport via ABC system, EC 3.6.3.5
   ATP [cytosol] + H2O [cytosol] + Zinc [extracellular space] => ADP [cytosol] + H+ [cytosol] + Phosphate [cytosol] + Zinc [cytosol]
   Genes: SEED_fig_6666666_289261_peg_1282 or SEED_fig_6666666_289261_peg_1998

Genes: SEED_fig_6666666_289261_peg_1563, SEED_fig_6666666_289261_peg_2982, SEED_fig_6666666_289261_peg_674, SEED_fig_6666666_289261_peg_2802, SEED_fig_6666666_289261_peg_1245, SEED_fig_6666666_289261_peg_3440, SEED_fig_6666666_289261_peg_75, SEED_fig_6666666_289261_peg_2942, SEED_fig_6666666_289261_peg_3479, SEED_fig_6666666_289261_peg_1501, SEED_fig_6666666_289261_peg_1375, SEED_fig_6666666_289261_peg_2135, SEED_fig_6666666_289261_peg_2555, SEED_fig_6666666_289261_peg_2270, SEED_fig_6666666_289261_peg_1029, SEED_fig_6666666_289261_peg_3203, SEED_fig_6666666_289261_peg_3610, SEED_fig_6666666_289261_peg_2539, SEED_fig_6666666_289261_peg_130, SEED_fig_6666666_289261_peg_364, SEED_fig_6666666_289261_peg_1652, SEED_fig_6666666_289261_peg_1653, SEED_fig_6666666_289261_peg_3549, SEED_fig_6666666_289261_peg_1870, SEED_fig_6666666_289261_peg_2421, SEED_fig_6666666_289261_peg_660, SEED_fig_6666666_289261_peg_3330, SEED_fig_6666666_289261_peg_2368, SEED_fig_6666666_289261_peg_792, SEED_fig_6666666_289261_peg_635, SEED_fig_6666666_289261_peg_41, SEED_fig_6666666_289261_peg_1276, SEED_fig_6666666_289261_peg_3220, SEED_fig_6666666_289261_peg_771, SEED_fig_6666666_289261_peg_2109, SEED_fig_6666666_289261_peg_847, SEED_fig_6666666_289261_peg_900, SEED_fig_6666666_289261_peg_3134, SEED_fig_6666666_289261_peg_1282, SEED_fig_6666666_289261_peg_1643, SEED_fig_6666666_289261_peg_1644, SEED_fig_6666666_289261_peg_1645, SEED_fig_6666666_289261_peg_1646, SEED_fig_6666666_289261_peg_1971, SEED_fig_6666666_289261_peg_2376, SEED_fig_6666666_289261_peg_262, SEED_fig_6666666_289261_peg_263, SEED_fig_6666666_289261_peg_264, SEED_fig_6666666_289261_peg_266, SEED_fig_6666666_289261_peg_267, SEED_fig_6666666_289261_peg_421, SEED_fig_6666666_289261_peg_156, SEED_fig_6666666_289261_peg_661, SEED_fig_6666666_289261_peg_659, SEED_fig_6666666_289261_peg_2875, SEED_fig_6666666_289261_peg_3167, SEED_fig_6666666_289261_peg_1425, SEED_fig_6666666_289261_peg_386, SEED_fig_6666666_289261_peg_1998